iAH991 (opencobra/cobratoolbox): Threonine and Lysine Metabolism
Organism: Bacteroides thetaiotaomicron VPI-5482
11 reactions and 13 genes.

- H+ + L-2-Amino-3-oxobutanoate -> CO2 + Aminoacetone in the cytosol. L-2-amino-3-oxobutanoate decarboxylation (spontaneous) (EC 1.1.1.381), no gene assigned.
- ATP(4-) + L-Aspartate <-> ADP + 4-Phospho-L-aspartate in the cytosol. aspartate kinase (EC 2.7.2.4), encoded by BT_1375 or BT_1901 or BT_2403.
- H+ + NADPH + 4-Phospho-L-aspartate -> NADP+ + phosphate + L-Aspartate 4-semialdehyde in the cytosol. Aspartate-semialdehyde dehydrogenase, encoded by BT_3636.
- pyruvate + L-Aspartate 4-semialdehyde -> 2 H2O + H+ + 2,3-Dihydrodipicolinate in the cytosol. dihydrodipicolinate synthase, encoded by BT_0895 or BT_2814.
- H+ + NADPH + 2,3-Dihydrodipicolinate -> 2,3,4,5-Tetrahydrodipicolinate + NADP+ in the cytosol. dihydrodipicolinate reductase (NADPH) (EC 1.3.1.26), encoded by BT_3320.
- H2O + H+ + 2,3,4,5-Tetrahydrodipicolinate + L-Glutamate -> LL-2,6-Diaminoheptanedioate + 2-Oxoglutarate in the cytosol. L,L-diaminopimelate aminotransferase (irreversible), encoded by BT_0547.
- LL-2,6-Diaminoheptanedioate <-> meso-2,6-Diaminoheptanedioate in the cytosol. diaminopimelate epimerase (EC 5.1.1.7), encoded by BT_0548.
- H+ + meso-2,6-Diaminoheptanedioate -> CO2 + L-Lysine in the cytosol. diaminopimelate decarboxylase (EC 4.1.1.20), encoded by BT_1374.
- L-Lysine <-> (3S)-3,6-Diaminohexanoate in the cytosol. Lysine 2,3-aminomutase (EC 5.4.3.2), encoded by BT_4474.
- H+ + L-Lysine -> CO2 + 1,5-Diaminopentane in the cytosol. lysine decarboxylase (EC 4.1.1.18), encoded by BT_3307.
- ATP(4-) + L-Homoserine -> H+ + ADP + O-Phospho-L-homoserine in the cytosol. homoserine kinase (EC 2.7.1.39), encoded by BT_2402.

Genes: BT_0547, BT_3636, BT_1375, BT_1901, BT_2403, BT_1374, BT_0548, BT_3320, BT_0895, BT_2814, BT_2402, BT_4474, BT_3307